# Cardiolipin Biosynthesis CL(13:0/a-13:0/i-13:0/i-15:0) (PW197983)

Organism: Homo sapiens
Category: Metabolic

## Description
Cardiolipin (CL) is an important component of the inner mitochondrial membrane where it constitutes about 20% of the total lipid composition. It is essential for the optimal function of numerous enzymes that are involved in mitochondrial energy metabolism (Wikipedia). Cardiolipin biosynthesis occurs mainly in the mitochondria, but there also exists an alternative synthesis route for CDP-diacylglycerol that takes place in the endoplasmic reticulum. This second route may supplement this pathway. All membrane-localized enzymes are coloured dark green in the image. First, dihydroxyacetone phosphate (or glycerone phosphate) from glycolysis is used by the cytosolic enzyme glycerol-3-phosphate dehydrogenase [NAD(+)] to synthesize sn-glycerol 3-phosphate. Second, the mitochondrial outer membrane enzyme glycerol-3-phosphate acyltransferase esterifies an acyl-group to the sn-1 position of sn-glycerol 3-phosphate to form 1-acyl-sn-glycerol 3-phosphate (lysophosphatidic acid or LPA). Third, the enzyme 1-acyl-sn-glycerol-3-phosphate acyltransferase converts LPA into phosphatidic acid (PA or 1,2-diacyl-sn-glycerol 3-phosphate) by esterifying an acyl-group to the sn-2 position of the glycerol backbone. PA is then transferred to the inner mitochondrial membrane to continue cardiolipin synthesis. Fourth, magnesium-dependent phosphatidate cytidylyltransferase catalyzes the conversion of PA into CDP-diacylglycerol. Fifth, CDP-diacylglycerol--glycerol-3-phosphate 3-phosphatidyltransferase synthesizes phosphatidylglycerophosphate (PGP). Sixth, phosphatidylglycerophosphatase and protein-tyrosine phosphatase dephosphorylates PGP to form phosphatidylglycerol (PG). Last, cardiolipin synthase catalyzes the synthesis of cardiolipin by transferring a phosphatidyl group from a second CDP-diacylglycerol to PG. It requires a divalent metal cation cofactor.

## Proteins
Glycerol-3-phosphate dehydrogenase [NAD(+)], cytoplasmic (GPD1, P21695); 1-Acyl-sn-glycerol-3-phosphate acyltransferase epsilon (AGPAT5, Q9NUQ2); Phosphatidate cytidylyltransferase 2 (CDS2, O95674); CDP-diacylglycerol--glycerol-3-phosphate 3-phosphatidyltransferase, mitochondrial (PGS1, Q32NB8); Phosphatidylglycerophosphatase and protein-tyrosine phosphatase 1 (PTPMT1, Q8WUK0); Cardiolipin synthase (CRLS1, Q9UJA2); Glycerol-3-phosphate acyltransferase

## Genes in the diagram
GPAM

## Metabolites
Anteisotridecanoyl-CoA; CDP-DG(i-13:0/i-15:0); Coenzyme A; Cytidine monophosphate; Cytidine triphosphate; Dihydroxyacetone phosphate; Glycerol 3-phosphate; Hydrogen Ion; NAD; NADH; PG(16:0/16:0); Phosphate; Pyrophosphate; Tridecanoyl-CoA; Water

## Reactions among these elements
1. Dihydroxyacetone phosphate + NADH => Glycerol 3-phosphate + NAD; catalysed by Glycerol-3-phosphate dehydrogenase [NAD(+)], cytoplasmic (GPD1)

## References
PMID 16678169, PMID 21173190, PMID 22409430, PMID 18238778